Pathway: Folate biosynthesis - Chryseobacterium sp. Y16C
KEGG pathway chrt00790
Organism: Chryseobacterium sp. Y16C (Prokaryotes > Bacteria > Bacteroidota > Chryseobacterium)
Projected from a reference pathway through KEGG orthologs, so not all of it need apply to this organism.
Only part of this genome's gene assignments is listed here.
Class: Metabolism > Metabolism of cofactors and vitamins

Reactions:
- GTP => Formamidopyrimidine nucleoside triphosphate. GTP + H2O <=> Formamidopyrimidine nucleoside triphosphate (R00428, EC 3.5.4.16). Catalysed by GTP cyclohydrolase IA: folE (MKS83_12015).
- Formamidopyrimidine nucleoside triphosphate => 2,5-Diaminopyrimidine nucleoside triphosphate. Formamidopyrimidine nucleoside triphosphate + H2O <=> 2,5-Diaminopyrimidine nucleoside triphosphate + Formate (R05046, EC 3.5.4.16). Catalysed by GTP cyclohydrolase IA: folE.
- 2,5-Diaminopyrimidine nucleoside triphosphate <=> 2,5-Diamino-6-(5'-triphosphoryl-3',4'-trihydroxy-2'-oxopentyl)-amino-4-oxopyrimidine (R05048, EC 3.5.4.16). Catalysed by GTP cyclohydrolase IA: folE.
- 2,5-Diamino-6-(5'-triphosphoryl-3',4'-trihydroxy-2'-oxopentyl)-amino-4-oxopyrimidine => 7,8-Dihydroneopterin 3'-triphosphate. 7,8-Dihydroneopterin 3'-triphosphate + H2O <=> 2,5-Diamino-6-(5'-triphosphoryl-3',4'-trihydroxy-2'-oxopentyl)-amino-4-oxopyrimidine (R04639, EC 3.5.4.16). Catalysed by GTP cyclohydrolase IA: folE.
- 7,8-Dihydroneopterin => 6-(Hydroxymethyl)-7,8-dihydropterin. 7,8-Dihydroneopterin <=> Glycolaldehyde + 6-(Hydroxymethyl)-7,8-dihydropterin (R03504, EC 4.1.2.25). Catalysed by 7,8-dihydroneopterin aldolase/epimerase/oxygenase: folB (MKS83_09740).
- 6-(Hydroxymethyl)-7,8-dihydropterin => 6-Hydroxymethyl-7,8-dihydropterin diphosphate. ATP + 6-(Hydroxymethyl)-7,8-dihydropterin <=> AMP + 6-Hydroxymethyl-7,8-dihydropterin diphosphate (R03503, EC 2.7.6.3). Catalysed by 2-amino-4-hydroxy-6-hydroxymethyldihydropteridine diphosphokinase: folK (MKS83_09585).
- 6-(Hydroxymethyl)-7,8-dihydropterin => Dihydropteroate. 6-(Hydroxymethyl)-7,8-dihydropterin + 4-Aminobenzoate <=> Dihydropteroate + H2O (R03066, EC 2.5.1.15). Catalysed by dihydropteroate synthase: folP (MKS83_21205).
- 6-Hydroxymethyl-7,8-dihydropterin diphosphate => Dihydropteroate. 6-Hydroxymethyl-7,8-dihydropterin diphosphate + 4-Aminobenzoate <=> Diphosphate + Dihydropteroate (R03067, EC 2.5.1.15). Catalysed by dihydropteroate synthase: folP.
- GTP => 2,5-Diamino-6-(5-phospho-D-ribosylamino)pyrimidin-4(3H)-one. GTP + 4 H2O <=> Formate + 2,5-Diamino-6-(5-phospho-D-ribosylamino)pyrimidin-4(3H)-one + 2 Orthophosphate (R00425, EC 3.5.4.25). Catalysed by GTP cyclohydrolase II: ribA (MKS83_06040), ribA (MKS83_11925); 3,4-dihydroxy 2-butanone 4-phosphate synthase / GTP cyclohydrolase II: ribB (MKS83_09610).
- GTP => (8S)-3',8-Cyclo-7,8-dihydroguanosine 5'-triphosphate. GTP + S-Adenosyl-L-methionine + Reduced acceptor <=> (8S)-3',8-Cyclo-7,8-dihydroguanosine 5'-triphosphate + 5'-Deoxyadenosine + L-Methionine + Acceptor (R09394, EC 4.1.99.22). Catalysed by GTP 3',8-cyclase: moaA (MKS83_06230).
- 7,8-Dihydroneopterin => 7,8-Dihydroxanthopterin. 7,8-Dihydroneopterin + Oxygen <=> 7,8-Dihydroxanthopterin + Formate + Glycolaldehyde (R11037, EC 1.13.11.81). Catalysed by 7,8-dihydroneopterin aldolase/epimerase/oxygenase: folB.
- 7,8-Dihydroneopterin <=> 7,8-Dihydromonapterin (R11073, EC 5.1.99.8). Catalysed by 7,8-dihydroneopterin aldolase/epimerase/oxygenase: folB.
